P2_E7 (Mvgnu/glyclact): Transport of unknown mechanism
Organism: an organism or community that the file does not name
5 reactions and 1 gene.
The model file names no subsystems; reactions are grouped by the subsystem or pathway that their identifiers have in BiGG, VMH, KEGG or MetaCyc, so a group may be only a fragment of its pathway.

reaction | equation | compartment | EC | gene rule | PMID
DH23t | 2,3-Dihydroxybenzoate [cytosol] + H+ [cytosol] -> 2,3-dihydroxybenzoate [extracellular space] | several | - | - | -
Inorganic phosphate exchange, diffusion | Phosphate [cytosol] -> Phosphate [extracellular space] | several | - | HLNFMLOO_00785 | -
Boundary reactions, extracellular space, leaves the system: Acetamide.
Boundary reactions, cytosol, both ways: Biotin.
Boundary reactions, extracellular space, both ways: Thiamin.